Cardiolipin Biosynthesis CL(i-13:0/19:0/i-22:0/24:0) (PW333844)

Organism: Mus musculus
Category: Metabolic
Propagated by homology from PW247395

Description:
Cardiolipin (CL) is an important component of the inner mitochondrial membrane where it constitutes about 20% of the total lipid composition. It is essential for the optimal function of numerous enzymes that are involved in mitochondrial energy metabolism (Wikipedia). Cardiolipin biosynthesis occurs mainly in the mitochondria, but there also exists an alternative synthesis route for CDP-diacylglycerol that takes place in the endoplasmic reticulum. This second route may supplement this pathway. All membrane-localized enzymes are coloured dark green in the image. First, dihydroxyacetone phosphate (or glycerone phosphate) from glycolysis is used by the cytosolic enzyme glycerol-3-phosphate dehydrogenase [NAD(+)] to synthesize sn-glycerol 3-phosphate. Second, the mitochondrial outer membrane enzyme glycerol-3-phosphate acyltransferase esterifies an acyl-group to the sn-1 position of sn-glycerol 3-phosphate to form 1-acyl-sn-glycerol 3-phosphate (lysophosphatidic acid or LPA). Third, the enzyme 1-acyl-sn-glycerol-3-phosphate acyltransferase converts LPA into phosphatidic acid (PA or 1,2-diacyl-sn-glycerol 3-phosphate) by esterifying an acyl-group to the sn-2 position of the glycerol backbone. PA is then transferred to the inner mitochondrial membrane to continue cardiolipin synthesis. Fourth, magnesium-dependent phosphatidate cytidylyltransferase catalyzes the conversion of PA into CDP-diacylglycerol. Fifth, CDP-diacylglycerol--glycerol-3-phosphate 3-phosphatidyltransferase synthesizes phosphatidylglycerophosphate (PGP). Sixth, phosphatidylglycerophosphatase and protein-tyrosine phosphatase dephosphorylates PGP to form phosphatidylglycerol (PG). Last, cardiolipin synthase catalyzes the synthesis of cardiolipin by transferring a phosphatidyl group from a second CDP-diacylglycerol to PG. It requires a divalent metal cation cofactor.

Reactions among these elements:
1. Dihydroxyacetone phosphate + NADH => Glycerol 3-phosphate + NAD; catalysed by Glycerol-3-phosphate dehydrogenase [NAD(+)], cytoplasmic (Gpd1)
2. Isotridecanoyl-CoA + Glycerol 3-phosphate => Coenzyme A + LysoPA(i-13:0/0:0); catalysed by Glycerol-3-phosphate acyltransferase

Proteins:
Glycerol-3-phosphate dehydrogenase [NAD(+)], cytoplasmic (Gpd1, P13707); Glycerol-3-phosphate dehydrogenase [NAD(+)], cytoplasmic (Gpd1, Q5DTS5); 1-Acyl-sn-glycerol-3-phosphate acyltransferase epsilon (Agpat5, Q9D1E8); 1-acyl-sn-glycerol-3-phosphate acyltransferase epsilon (Agpat5, Q8CGN6); Phosphatidate cytidylyltransferase 2 (Cds2, Q99L43); Phosphatidate cytidylyltransferase 2 (Cds2, Q6NSU1); CDP-diacylglycerol--glycerol-3-phosphate 3-phosphatidyltransferase, mitochondrial (Pgs1, Q8BHF7); CDP-diacylglycerol--glycerol-3-phosphate 3-phosphatidyltransferase, mitochondrial (Pgs1, Q8R4R7); Phosphatidylglycerophosphatase and protein-tyrosine phosphatase 1 (Ptpmt1, Q66GT5); Phosphatidylglycerophosphatase and protein-tyrosine phosphatase 1 (Ptpmt1, Q9D622); Glycerol-3-phosphate acyltransferase; Cardiolipin synthase

Genes in the diagram:
Gpam, Crls1

Metabolites:
Coenzyme A; Cytidine monophosphate; Cytidine triphosphate; Dihydroxyacetone phosphate; Glycerol 3-phosphate; Hydrogen Ion; Isotridecanoyl-CoA; LysoPA(i-13:0/0:0); NAD; NADH; Nonadecanoyl-CoA; PG(16:0/16:0); Phosphate; Pyrophosphate; Water